Polyketide sugar unit biosynthesis in Riemerella anatipestifer (strain RA-GD)
Subsystem of Path2Models BMID000000142566, a genome-scale metabolic model of Riemerella anatipestifer (strain RA-GD). It holds 4 reactions and 5 genes.
The model assigns no subsystems; reactions are grouped by the KEGG pathway of their KEGG reaction, so a group may be only a fragment of its pathway. Arrows are two-way because the pipeline did not curate directions.

reaction | equation | compartment | EC | gene rule | PMID
MNXR19172_i: dTDP-6-deoxy-L-talose:NADP+ 4-oxidoreductase | H(+) + dTDP-4-dehydro-6-deoxy-L-mannose(2-) + NADPH ⇌ NADP(+) + dTDP-6-deoxy-beta-L-mannose | intracellular | 1.1.1.133, 1.1.1.134 | RIA_1164 | -
MNXR20325_i: dTDP-4-dehydro-6-deoxy-D-glucose 3,5-epimerase | dTDP-4-dehydro-6-deoxy-L-mannose(2-) ⇌ dTDP-4-dehydro-6-deoxy-alpha-D-glucose | intracellular | 5.1.3.13 | RIA_1508 | -
MNXR5009_i: dTDPglucose 4,6-hydro-lyase | H2O + dTDP-4-dehydro-6-deoxy-alpha-D-glucose ⇌ dTDP-alpha-D-glucose | intracellular | 4.2.1.46 | RIA_1509 | -
MNXR31449_i: dTTP:alpha-D-glucose-1-phosphate thymidylyltransferase | H(+) + diphosphate(3-) + dTDP-alpha-D-glucose ⇌ H(+) + dTTP(3-) + alpha-D-glucose 1-phosphate(2-) | intracellular | 2.7.7.24, 2.7.7.33 | RIA_0761 or RIA_1510 | -